AGORA2 Cutibacterium acnes ATCC 11828: Purine synthesis
Organism: Cutibacterium acnes ATCC 11828
11 reactions and 10 genes.

reaction | equation | compartment | EC | gene rule | PMID
adenylsuccinate lyase | N6-(1,2-Dicarboxyethyl)-AMP <=> AMP + Fumarate | cytosol | 4.3.2.2 | (WP_002514433.1 or TIIST44_RS02755) or (WP_002514433.1 or TIIST44_RS02755) | -
adenylosuccinate lyase | (S)-2-[5-Amino-1-(5-phospho-D-ribosyl)imidazole-4-carboxamido]succinate <=> 5-Amino-1-(5-Phospho-D-ribosyl)imidazole-4-carboxamide + Fumarate | cytosol | 4.3.2.2 | (TIIST44_RS02755 or WP_002514433.1) or (TIIST44_RS02755 or WP_002514433.1) | -
Phosphoribosylaminoimidazolecarboxamide Formyltransferase | 10-Formyltetrahydrofolate + 5-Amino-1-(5-Phospho-D-ribosyl)imidazole-4-carboxamide <=> 5-Formamido-1-(5-phospho-D-ribosyl)imidazole-4-carboxamide + 5,6,7,8-Tetrahydrofolate | cytosol | 2.1.2.3 | 1091045.3.324_12.peg | -
IMP Cyclohydrolase | H2O + IMP <=> 5-Formamido-1-(5-phospho-D-ribosyl)imidazole-4-carboxamide | cytosol | 2.1.2.3, 3.5.4.10 | 1091045.3.324_12.peg | -
Glutamine Phosphoribosyldiphosphate Amidotransferase | L-glutamine + H2O + 5-Phospho-alpha-D-ribose 1-diphosphate => L-glutamate + Diphosphate + 5-Phospho-beta-D-ribosylamine | cytosol | 2.4.2.14 | 1091045.3.545.peg | -
phosphoribosylglycinamide synthetase | ATP + Glycine + 5-Phospho-beta-D-ribosylamine => ADP + N1-(5-Phospho-D-ribosyl)glycinamide + H+ + phosphate | cytosol | 6.3.4.13 | 1091045.3.568.peg | -
phosphoribosylglycinamide formyltransferase, irreversible | 10-Formyltetrahydrofolate + N1-(5-Phospho-D-ribosyl)glycinamide => N2-Formyl-N1-(5-phospho-D-ribosyl)glycinamide + H+ + 5,6,7,8-Tetrahydrofolate | cytosol | 2.1.2.2 | 1091045.3.325_3.peg | -
Phosphoribosylformylglycinamidine Synthase | ATP + N2-Formyl-N1-(5-phospho-D-ribosyl)glycinamide + L-glutamine + H2O => ADP + 2-(Formamido)-N1-(5-phospho-D-ribosyl)acetamidine + L-glutamate + H+ + phosphate | cytosol | 6.3.5.3 | 1091045.3.562_6.peg | -
phosphoribosylaminoimidazole synthase | ATP + 2-(Formamido)-N1-(5-phospho-D-ribosyl)acetamidine => ADP + 5-amino-1-(5-phospho-D-ribosyl)imidazole + 2 H+ + phosphate | cytosol | 6.3.3.1 | 1091045.3.544_8.peg | -
Phosphoribosylaminoimidazole carboxylase | 5-amino-1-(5-phospho-D-ribosyl)imidazole + ATP + Bicarbonate => 5-amino-1-(5-phospho-D-ribosyl)imidazole-4-carboxylate + ADP + H+ + phosphate | cytosol | 4.1.1.21 | 1091045.3.273_9.peg | -
phosphoribosylaminoimidazolesuccinocarboxamide synthase | 5-amino-1-(5-phospho-D-ribosyl)imidazole-4-carboxylate + L-aspartate + ATP => (S)-2-[5-Amino-1-(5-phospho-D-ribosyl)imidazole-4-carboxamido]succinate + ADP + H+ + phosphate | cytosol | 6.3.2.6 | 1091045.3.563_10.peg | -